Pentose phosphate pathway - Candidatus Carsonella ruddii (Anomoneura mori)
KEGG pathway crud00030
Organism: Candidatus Carsonella ruddii (Anomoneura mori) (Prokaryotes > Bacteria > other Gammaproteobacteria > Carsonella)
Genes are placed on KEGG's reference pathway by orthology. The organism may not use every step.
Only part of this genome's gene assignments is listed here.
Class: Metabolism > Carbohydrate metabolism

The pentose phosphate pathway is a process of glucose turnover that produces NADPH as reducing equivalents and pentoses as essential parts of nucleotides. There are two different phases in the pathway. One is irreversible oxidative phase in which glucose-6P is converted to ribulose-5P by oxidative decarboxylation, and NADPH is generated. The other is reversible non-oxidative phase in which phosphorylated sugars are interconverted to generate xylulose-5P, ribulose-5P, and ribose-5P. Phosphoribosyl pyrophosphate (PRPP) formed from ribose-5P is an activated compound used in the biosynthesis of histidine and purine/pyrimidine nucleotides. This pathway map also shows the Entner-Doudoroff pathway where 6-P-gluconate is dehydrated and then cleaved into pyruvate and glyceraldehyde-3P.

Pentose phosphate pathway, non-oxidative phase, fructose-6P => ribose-5P (module M00007, partly present)
(1) D-Fructose 6-phosphate + D-Glyceraldehyde 3-phosphate <=> D-Erythrose 4-phosphate + D-Xylulose 5-phosphate (R01067, EC 2.2.1.1). Catalysed by transketolase: CRAmo_0130.
(2) D-Erythrose 4-phosphate + D-Fructose 6-phosphate <=> Sedoheptulose 7-phosphate + D-Glyceraldehyde 3-phosphate. Sedoheptulose 7-phosphate + D-Glyceraldehyde 3-phosphate <=> D-Erythrose 4-phosphate + D-Fructose 6-phosphate (R08575, EC 2.2.1.2). Catalysed by transaldolase: tal (CRAmo_1250).
(3) Sedoheptulose 7-phosphate + D-Glyceraldehyde 3-phosphate <=> D-Ribose 5-phosphate + D-Xylulose 5-phosphate (R01641, EC 2.2.1.1). Catalysed by transketolase: CRAmo_0130.
(4) D-Xylulose 5-phosphate <=> D-Ribulose 5-phosphate. Reaction R01529.
(5) D-Ribulose 5-phosphate <=> D-Ribose 5-phosphate. Reaction R01056.

Pentose phosphate pathway, oxidative phase, glucose-6P => ribulose-5P (module M00006, partly present)
(1) beta-D-Glucose 6-phosphate => D-Glucono-1,5-lactone 6-phosphate. Reaction R02736 or R10907.
(2) D-Glucono-1,5-lactone 6-phosphate => 6-Phospho-D-gluconate. Reaction R02035.
(3) 6-Phospho-D-gluconate => D-Ribulose 5-phosphate. 6-Phospho-D-gluconate + NADP+ <=> D-Ribulose 5-phosphate + CO2 + NADPH + H+ (R01528, EC 1.1.1.44). Catalysed by 6-phosphogluconate dehydrogenase: gndA (CRAmo_0420). Alternatively: 6-Phospho-D-gluconate + NAD+ <=> D-Ribulose 5-phosphate + CO2 + NADH + H+ (R10221, EC 1.1.1.343). Catalysed by 6-phosphogluconate dehydrogenase: gndA.

Further reactions
* D-Ribose 5-phosphate <=> 5-Phospho-alpha-D-ribose 1-diphosphate. ATP + D-Ribose 5-phosphate <=> AMP + 5-Phospho-alpha-D-ribose 1-diphosphate (R01049, EC 2.7.6.1). Catalysed by ribose-phosphate pyrophosphokinase: CRAmo_0460.

Modules complete in this genome
* PRPP biosynthesis, ribose-5P => PRPP (M00005)
